iJL197 (jclachance/iJL208): Folate Metabolism
Organism: an organism or community that the file does not name
5 reactions and 3 genes.

- 7,8-Dihydrofolate + NADP+ <-> Folate + NADPH in the cytosol. Dihydrofolate reductase, encoded by Mfl383.
- 5-Formyltetrahydrofolate + H+ <-> H2O + 5,10-Methenyltetrahydrofolate in the cytosol. Aminomethyltransferase (EC 2.1.2.10), no gene assigned.
- H2O + 5,10-Methenyltetrahydrofolate <-> 10-Formyltetrahydrofolate + H+ in the cytosol. methenyltetrahydrofolate cyclohydrolase (EC 1.5.1.15, 3.5.4.9), encoded by Mfl167.
- 5,10-Methylenetetrahydrofolate + NADP+ <-> 5,10-Methenyltetrahydrofolate + NADPH in the cytosol. methylenetetrahydrofolate dehydrogenase (NADP) (EC 1.5.1.5), encoded by Mfl167.
- 5-Formyltetrahydrofolate + ATP -> ADP + 5,10-Methenyltetrahydrofolate + Phosphate in the cytosol. 5-formethyltetrahydrofolate cyclo-ligase (EC 6.3.3.2), encoded by Mfl250.

Genes: Mfl383, Mfl250, Mfl167